CA2 (SystemsBioinformatics/pub-data): Aromatic Compound degradation
Organism: Lactiplantibacillus plantarum WCFS1
4 reactions and 1 gene.
The model file names no subsystems; reactions are grouped by the subsystem or pathway that their identifiers have in BiGG, VMH, KEGG or MetaCyc, so a group may be only a fragment of its pathway.

- 4 H+ + CoA + O-Succinylbenzoyl-CoA <=> Succinyl-CoA + Benzoyl-CoA in the cytosol. Benzoylsuccinyl-CoA thiolase, no gene assigned. MetaNetX (MNX) Equation: MNXR81819
- NAD+ + Benzyl alcohol <=> H+ + NADH + Benzaldehyde in the cytosol. Benzyl alcohol dehydrogenase (EC 1.1.1.90), encoded by lp_3054. BioCyc: META:BENZYL-ALC-DEHYDROGENASE-RXN
MetaNetX (MNX) Equation: MNXR987
KEGG Reaction: R01487;R01763
- H2O + NAD+ + Benzaldehyde => 2 H+ + NADH + Benzoate in the cytosol. Benzaldehyde dehydrogenase (EC 1.2.1.29), no gene assigned. BioCyc: META:BENZALDEHYDE-DEHYDROGENASE-NAD+-RXN
MetaNetX (MNX) Equation: MNXR988
KEGG Reaction: R01419;R01486
RHEA: 11840;11841;11842;11843
UniPathway Reaction: UCR01419;UER00988
- ATP + 4 H+ + CoA + Benzoate => AMP + Diphosphate + Benzoyl-CoA in the cytosol. Benzoate CoA ligase (EC 6.2.1.25), no gene assigned. RHEA: 10132;10133;10134;10135
BioCyc: META:BENZOATE--COA-LIGASE-RXN
MetaNetX (MNX) Equation: MNXR9744
KEGG Reaction: R01422